Transport in Homo sapiens (part 6 of 39)
Subsystem of ecHuman-integrated (HanhanXioyoge/ECOMAP), a genome-scale metabolic model of Homo sapiens. It holds 8982 reactions and 651 genes.
The model file names no subsystems; reactions are grouped by the subsystem or pathway that their identifiers have in BiGG, VMH, KEGG or MetaCyc, so a group may be only a fragment of its pathway.

1127. (reversible)
   (R)-3-hydroxybutanoate [extracellular] + formate [cytosol] → (R)-3-hydroxybutanoate [cytosol] + formate [extracellular]
   Genes: SLC16A7

1128. MAR06045_EXP_3
   (R)-3-hydroxybutanoate [cytosol] + propanoate [extracellular] → (R)-3-hydroxybutanoate [extracellular] + propanoate [cytosol]
   Genes: SLC16A7

1129. (reversible)
   (R)-3-hydroxybutanoate [extracellular] + formate [cytosol] → (R)-3-hydroxybutanoate [cytosol] + formate [extracellular]
   Genes: SLC16A3

1130. MAR06045_EXP_4
   (R)-3-hydroxybutanoate [cytosol] + propanoate [extracellular] → (R)-3-hydroxybutanoate [extracellular] + propanoate [cytosol]
   Genes: SLC16A3

1131. (reversible)
   (R)-3-hydroxybutanoate [extracellular] + formate [cytosol] → (R)-3-hydroxybutanoate [cytosol] + formate [extracellular]
   Genes: SLC16A1

1132. MAR06045_EXP_5
   (R)-3-hydroxybutanoate [cytosol] + propanoate [extracellular] → (R)-3-hydroxybutanoate [extracellular] + propanoate [cytosol]
   Genes: SLC16A1

1133. (reversible)
   (R)-3-hydroxybutanoate [extracellular] + formate [cytosol] → (R)-3-hydroxybutanoate [cytosol] + formate [extracellular]
   Genes: SLC16A4

1134. MAR06045_EXP_6
   (R)-3-hydroxybutanoate [cytosol] + propanoate [extracellular] → (R)-3-hydroxybutanoate [extracellular] + propanoate [cytosol]
   Genes: SLC16A4

1135. (reversible)
   (R)-3-hydroxybutanoate [extracellular] + formate [cytosol] → (R)-3-hydroxybutanoate [cytosol] + formate [extracellular]
   Genes: SLC16A5

1136. MAR06045_EXP_7
   (R)-3-hydroxybutanoate [cytosol] + propanoate [extracellular] → (R)-3-hydroxybutanoate [extracellular] + propanoate [cytosol]
   Genes: SLC16A5

1137. (reversible)
   (R)-3-hydroxybutanoate [extracellular] + propanoate [cytosol] → (R)-3-hydroxybutanoate [cytosol] + propanoate [extracellular]
   Genes: SLC16A8

1138. MAR06047_EXP_1
   (R)-3-hydroxybutanoate [cytosol] + acetoacetate [extracellular] → (R)-3-hydroxybutanoate [extracellular] + acetoacetate [cytosol]
   Genes: SLC16A8

1139. (reversible)
   (R)-3-hydroxybutanoate [extracellular] + propanoate [cytosol] → (R)-3-hydroxybutanoate [cytosol] + propanoate [extracellular]
   Genes: SLC16A6

1140. MAR06047_EXP_2
   (R)-3-hydroxybutanoate [cytosol] + acetoacetate [extracellular] → (R)-3-hydroxybutanoate [extracellular] + acetoacetate [cytosol]
   Genes: SLC16A6

1141. (reversible)
   (R)-3-hydroxybutanoate [extracellular] + propanoate [cytosol] → (R)-3-hydroxybutanoate [cytosol] + propanoate [extracellular]
   Genes: SLC16A7

1142. MAR06047_EXP_3
   (R)-3-hydroxybutanoate [cytosol] + acetoacetate [extracellular] → (R)-3-hydroxybutanoate [extracellular] + acetoacetate [cytosol]
   Genes: SLC16A7

1143. (reversible)
   (R)-3-hydroxybutanoate [extracellular] + propanoate [cytosol] → (R)-3-hydroxybutanoate [cytosol] + propanoate [extracellular]
   Genes: SLC16A3

1144. MAR06047_EXP_4
   (R)-3-hydroxybutanoate [cytosol] + acetoacetate [extracellular] → (R)-3-hydroxybutanoate [extracellular] + acetoacetate [cytosol]
   Genes: SLC16A3

1145. (reversible)
   (R)-3-hydroxybutanoate [extracellular] + propanoate [cytosol] → (R)-3-hydroxybutanoate [cytosol] + propanoate [extracellular]
   Genes: SLC16A1

1146. MAR06047_EXP_5
   (R)-3-hydroxybutanoate [cytosol] + acetoacetate [extracellular] → (R)-3-hydroxybutanoate [extracellular] + acetoacetate [cytosol]
   Genes: SLC16A1

1147. (reversible)
   (R)-3-hydroxybutanoate [extracellular] + propanoate [cytosol] → (R)-3-hydroxybutanoate [cytosol] + propanoate [extracellular]
   Genes: SLC16A4

1148. MAR06047_EXP_6
   (R)-3-hydroxybutanoate [cytosol] + acetoacetate [extracellular] → (R)-3-hydroxybutanoate [extracellular] + acetoacetate [cytosol]
   Genes: SLC16A4

1149. (reversible)
   (R)-3-hydroxybutanoate [extracellular] + propanoate [cytosol] → (R)-3-hydroxybutanoate [cytosol] + propanoate [extracellular]
   Genes: SLC16A5

1150. MAR06047_EXP_7
   (R)-3-hydroxybutanoate [cytosol] + acetoacetate [extracellular] → (R)-3-hydroxybutanoate [extracellular] + acetoacetate [cytosol]
   Genes: SLC16A5

1151. (reversible)
   (R)-3-hydroxybutanoate [extracellular] + acetoacetate [cytosol] → (R)-3-hydroxybutanoate [cytosol] + acetoacetate [extracellular]
   Genes: SLC16A8

1152. MAR06050_EXP_1
   (R)-3-hydroxybutanoate [cytosol] + L-lactate [extracellular] → (R)-3-hydroxybutanoate [extracellular] + L-lactate [cytosol]
   Genes: SLC16A8

1153. (reversible)
   (R)-3-hydroxybutanoate [extracellular] + acetoacetate [cytosol] → (R)-3-hydroxybutanoate [cytosol] + acetoacetate [extracellular]
   Genes: SLC16A6

1154. MAR06050_EXP_2
   (R)-3-hydroxybutanoate [cytosol] + L-lactate [extracellular] → (R)-3-hydroxybutanoate [extracellular] + L-lactate [cytosol]
   Genes: SLC16A6

1155. (reversible)
   (R)-3-hydroxybutanoate [extracellular] + acetoacetate [cytosol] → (R)-3-hydroxybutanoate [cytosol] + acetoacetate [extracellular]
   Genes: SLC16A7

1156. MAR06050_EXP_3
   (R)-3-hydroxybutanoate [cytosol] + L-lactate [extracellular] → (R)-3-hydroxybutanoate [extracellular] + L-lactate [cytosol]
   Genes: SLC16A7

1157. (reversible)
   (R)-3-hydroxybutanoate [extracellular] + acetoacetate [cytosol] → (R)-3-hydroxybutanoate [cytosol] + acetoacetate [extracellular]
   Genes: SLC16A3

1158. MAR06050_EXP_4
   (R)-3-hydroxybutanoate [cytosol] + L-lactate [extracellular] → (R)-3-hydroxybutanoate [extracellular] + L-lactate [cytosol]
   Genes: SLC16A3

1159. (reversible)
   (R)-3-hydroxybutanoate [extracellular] + acetoacetate [cytosol] → (R)-3-hydroxybutanoate [cytosol] + acetoacetate [extracellular]
   Genes: SLC16A1

1160. MAR06050_EXP_5
   (R)-3-hydroxybutanoate [cytosol] + L-lactate [extracellular] → (R)-3-hydroxybutanoate [extracellular] + L-lactate [cytosol]
   Genes: SLC16A1

1161. (reversible)
   (R)-3-hydroxybutanoate [extracellular] + acetoacetate [cytosol] → (R)-3-hydroxybutanoate [cytosol] + acetoacetate [extracellular]
   Genes: SLC16A4

1162. MAR06050_EXP_6
   (R)-3-hydroxybutanoate [cytosol] + L-lactate [extracellular] → (R)-3-hydroxybutanoate [extracellular] + L-lactate [cytosol]
   Genes: SLC16A4

1163. (reversible)
   (R)-3-hydroxybutanoate [extracellular] + acetoacetate [cytosol] → (R)-3-hydroxybutanoate [cytosol] + acetoacetate [extracellular]
   Genes: SLC16A5

1164. MAR06050_EXP_7
   (R)-3-hydroxybutanoate [cytosol] + L-lactate [extracellular] → (R)-3-hydroxybutanoate [extracellular] + L-lactate [cytosol]
   Genes: SLC16A5

1165. (reversible)
   (R)-3-hydroxybutanoate [extracellular] + L-lactate [cytosol] → (R)-3-hydroxybutanoate [cytosol] + L-lactate [extracellular]
   Genes: SLC16A8

1166. MAR06052_EXP_1
   (R)-3-hydroxybutanoate [cytosol] + butyrate [extracellular] → (R)-3-hydroxybutanoate [extracellular] + butyrate [cytosol]
   Genes: SLC16A8

1167. (reversible)
   (R)-3-hydroxybutanoate [extracellular] + L-lactate [cytosol] → (R)-3-hydroxybutanoate [cytosol] + L-lactate [extracellular]
   Genes: SLC16A6

1168. MAR06052_EXP_2
   (R)-3-hydroxybutanoate [cytosol] + butyrate [extracellular] → (R)-3-hydroxybutanoate [extracellular] + butyrate [cytosol]
   Genes: SLC16A6

1169. (reversible)
   (R)-3-hydroxybutanoate [extracellular] + L-lactate [cytosol] → (R)-3-hydroxybutanoate [cytosol] + L-lactate [extracellular]
   Genes: SLC16A7

1170. MAR06052_EXP_3
   (R)-3-hydroxybutanoate [cytosol] + butyrate [extracellular] → (R)-3-hydroxybutanoate [extracellular] + butyrate [cytosol]
   Genes: SLC16A7

1171. (reversible)
   (R)-3-hydroxybutanoate [extracellular] + L-lactate [cytosol] → (R)-3-hydroxybutanoate [cytosol] + L-lactate [extracellular]
   Genes: SLC16A3

1172. MAR06052_EXP_4
   (R)-3-hydroxybutanoate [cytosol] + butyrate [extracellular] → (R)-3-hydroxybutanoate [extracellular] + butyrate [cytosol]
   Genes: SLC16A3

1173. (reversible)
   (R)-3-hydroxybutanoate [extracellular] + L-lactate [cytosol] → (R)-3-hydroxybutanoate [cytosol] + L-lactate [extracellular]
   Genes: SLC16A1

1174. MAR06052_EXP_5
   (R)-3-hydroxybutanoate [cytosol] + butyrate [extracellular] → (R)-3-hydroxybutanoate [extracellular] + butyrate [cytosol]
   Genes: SLC16A1

1175. (reversible)
   (R)-3-hydroxybutanoate [extracellular] + L-lactate [cytosol] → (R)-3-hydroxybutanoate [cytosol] + L-lactate [extracellular]
   Genes: SLC16A4

1176. MAR06052_EXP_6
   (R)-3-hydroxybutanoate [cytosol] + butyrate [extracellular] → (R)-3-hydroxybutanoate [extracellular] + butyrate [cytosol]
   Genes: SLC16A4

1177. (reversible)
   (R)-3-hydroxybutanoate [extracellular] + L-lactate [cytosol] → (R)-3-hydroxybutanoate [cytosol] + L-lactate [extracellular]
   Genes: SLC16A5

1178. MAR06052_EXP_7
   (R)-3-hydroxybutanoate [cytosol] + butyrate [extracellular] → (R)-3-hydroxybutanoate [extracellular] + butyrate [cytosol]
   Genes: SLC16A5

1179. (reversible)
   (R)-3-hydroxybutanoate [extracellular] + butyrate [cytosol] → (R)-3-hydroxybutanoate [cytosol] + butyrate [extracellular]
   Genes: SLC16A8

1180. MAR06053_EXP_1
   (R)-3-hydroxybutanoate [cytosol] + retinoate [extracellular] → (R)-3-hydroxybutanoate [extracellular] + retinoate [cytosol]
   Genes: SLC16A8

1181. (reversible)
   (R)-3-hydroxybutanoate [extracellular] + butyrate [cytosol] → (R)-3-hydroxybutanoate [cytosol] + butyrate [extracellular]
   Genes: SLC16A6

1182. MAR06053_EXP_2
   (R)-3-hydroxybutanoate [cytosol] + retinoate [extracellular] → (R)-3-hydroxybutanoate [extracellular] + retinoate [cytosol]
   Genes: SLC16A6

1183. (reversible)
   (R)-3-hydroxybutanoate [extracellular] + butyrate [cytosol] → (R)-3-hydroxybutanoate [cytosol] + butyrate [extracellular]
   Genes: SLC16A7

1184. MAR06053_EXP_3
   (R)-3-hydroxybutanoate [cytosol] + retinoate [extracellular] → (R)-3-hydroxybutanoate [extracellular] + retinoate [cytosol]
   Genes: SLC16A7

1185. (reversible)
   (R)-3-hydroxybutanoate [extracellular] + butyrate [cytosol] → (R)-3-hydroxybutanoate [cytosol] + butyrate [extracellular]
   Genes: SLC16A3

1186. MAR06053_EXP_4
   (R)-3-hydroxybutanoate [cytosol] + retinoate [extracellular] → (R)-3-hydroxybutanoate [extracellular] + retinoate [cytosol]
   Genes: SLC16A3

1187. (reversible)
   (R)-3-hydroxybutanoate [extracellular] + butyrate [cytosol] → (R)-3-hydroxybutanoate [cytosol] + butyrate [extracellular]
   Genes: SLC16A1

1188. MAR06053_EXP_5
   (R)-3-hydroxybutanoate [cytosol] + retinoate [extracellular] → (R)-3-hydroxybutanoate [extracellular] + retinoate [cytosol]
   Genes: SLC16A1

1189. (reversible)
   (R)-3-hydroxybutanoate [extracellular] + butyrate [cytosol] → (R)-3-hydroxybutanoate [cytosol] + butyrate [extracellular]
   Genes: SLC16A4

1190. MAR06053_EXP_6
   (R)-3-hydroxybutanoate [cytosol] + retinoate [extracellular] → (R)-3-hydroxybutanoate [extracellular] + retinoate [cytosol]
   Genes: SLC16A4

1191. (reversible)
   (R)-3-hydroxybutanoate [extracellular] + butyrate [cytosol] → (R)-3-hydroxybutanoate [cytosol] + butyrate [extracellular]
   Genes: SLC16A5

1192. MAR06053_EXP_7
   (R)-3-hydroxybutanoate [cytosol] + retinoate [extracellular] → (R)-3-hydroxybutanoate [extracellular] + retinoate [cytosol]
   Genes: SLC16A5

1193. (reversible)
   (R)-3-hydroxybutanoate [extracellular] + retinoate [cytosol] → (R)-3-hydroxybutanoate [cytosol] + retinoate [extracellular]
   Genes: SLC16A8

1194. MAR06054_EXP_2
   (R)-3-hydroxybutanoate [cytosol] + 2-hydroxybutyrate [extracellular] → (R)-3-hydroxybutanoate [extracellular] + 2-hydroxybutyrate [cytosol]
   Genes: SLC16A6

1195. (reversible)
   (R)-3-hydroxybutanoate [extracellular] + retinoate [cytosol] → (R)-3-hydroxybutanoate [cytosol] + retinoate [extracellular]
   Genes: SLC16A6

1196. MAR06054_EXP_3
   (R)-3-hydroxybutanoate [cytosol] + 2-hydroxybutyrate [extracellular] → (R)-3-hydroxybutanoate [extracellular] + 2-hydroxybutyrate [cytosol]
   Genes: SLC16A7

1197. (reversible)
   (R)-3-hydroxybutanoate [extracellular] + retinoate [cytosol] → (R)-3-hydroxybutanoate [cytosol] + retinoate [extracellular]
   Genes: SLC16A7

1198. MAR06054_EXP_4
   (R)-3-hydroxybutanoate [cytosol] + 2-hydroxybutyrate [extracellular] → (R)-3-hydroxybutanoate [extracellular] + 2-hydroxybutyrate [cytosol]
   Genes: SLC16A3

1199. (reversible)
   (R)-3-hydroxybutanoate [extracellular] + retinoate [cytosol] → (R)-3-hydroxybutanoate [cytosol] + retinoate [extracellular]
   Genes: SLC16A3

1200. MAR06054_EXP_5
   (R)-3-hydroxybutanoate [cytosol] + 2-hydroxybutyrate [extracellular] → (R)-3-hydroxybutanoate [extracellular] + 2-hydroxybutyrate [cytosol]
   Genes: SLC16A1

1201. (reversible)
   (R)-3-hydroxybutanoate [extracellular] + retinoate [cytosol] → (R)-3-hydroxybutanoate [cytosol] + retinoate [extracellular]
   Genes: SLC16A1

1202. MAR06054_EXP_6
   (R)-3-hydroxybutanoate [cytosol] + 2-hydroxybutyrate [extracellular] → (R)-3-hydroxybutanoate [extracellular] + 2-hydroxybutyrate [cytosol]
   Genes: SLC16A4

1203. (reversible)
   (R)-3-hydroxybutanoate [extracellular] + retinoate [cytosol] → (R)-3-hydroxybutanoate [cytosol] + retinoate [extracellular]
   Genes: SLC16A4

1204. MAR06054_EXP_7
   (R)-3-hydroxybutanoate [cytosol] + 2-hydroxybutyrate [extracellular] → (R)-3-hydroxybutanoate [extracellular] + 2-hydroxybutyrate [cytosol]
   Genes: SLC16A5

1205. (reversible)
   (R)-3-hydroxybutanoate [extracellular] + retinoate [cytosol] → (R)-3-hydroxybutanoate [cytosol] + retinoate [extracellular]
   Genes: SLC16A5

1206. MAR06005_EXP_1
   acetoacetate [cytosol] + retinoate [extracellular] → acetoacetate [extracellular] + retinoate [cytosol]
   Genes: SLC16A8

1207. MAR04976_EXP_1
   acetoacetate [extracellular] + H+ [extracellular] → acetoacetate [cytosol] + H+ [cytosol]
   Genes: SLC16A8

1208. Acetoacetate Intracellular Transport Unknown Mechanism, EC 2.3.1.16
   acetoacetate [cytosol] ⇌ acetoacetate [peroxisome]

1209. MAR04977
   acetoacetate [cytosol] + H+ [cytosol] → acetoacetate [mitochondria] + H+ [mitochondria]
   Genes: SLC16A1

1210. (reversible)
   acetoacetate [mitochondria] + pyruvate [cytosol] → acetoacetate [cytosol] + pyruvate [mitochondria]

1211. MAR05426
   acetoacetate [cytosol] + pyruvate [mitochondria] → acetoacetate [mitochondria] + pyruvate [cytosol]

1212. MAR04926_EXP_1
   H+ [cytosol] + pyruvate [cytosol] → H+ [mitochondria] + pyruvate [mitochondria]
   Genes: MPC1 and MPC2

1213. MAR04926_EXP_2
   H+ [cytosol] + pyruvate [cytosol] → H+ [mitochondria] + pyruvate [mitochondria]
   Genes: MPC1L and MPC2

1214. MAR04930_EXP_1
   H+ [cytosol] + pyruvate [cytosol] → H+ [peroxisome] + pyruvate [peroxisome]
   Genes: SLC16A8

1215. (reversible)
   H+ [peroxisome] + pyruvate [peroxisome] → H+ [cytosol] + pyruvate [cytosol]
   Genes: SLC16A8

1216. MAR04930_EXP_2
   H+ [cytosol] + pyruvate [cytosol] → H+ [peroxisome] + pyruvate [peroxisome]
   Genes: SLC16A6

1217. (reversible)
   H+ [peroxisome] + pyruvate [peroxisome] → H+ [cytosol] + pyruvate [cytosol]
   Genes: SLC16A6

1218. MAR04930_EXP_3
   H+ [cytosol] + pyruvate [cytosol] → H+ [peroxisome] + pyruvate [peroxisome]
   Genes: SLC16A7

1219. (reversible)
   H+ [peroxisome] + pyruvate [peroxisome] → H+ [cytosol] + pyruvate [cytosol]
   Genes: SLC16A7

1220. MAR04930_EXP_4
   H+ [cytosol] + pyruvate [cytosol] → H+ [peroxisome] + pyruvate [peroxisome]
   Genes: SLC16A3

1221. (reversible)
   H+ [peroxisome] + pyruvate [peroxisome] → H+ [cytosol] + pyruvate [cytosol]
   Genes: SLC16A3

1222. MAR04930_EXP_5
   H+ [cytosol] + pyruvate [cytosol] → H+ [peroxisome] + pyruvate [peroxisome]
   Genes: SLC16A1

1223. (reversible)
   H+ [peroxisome] + pyruvate [peroxisome] → H+ [cytosol] + pyruvate [cytosol]
   Genes: SLC16A1

1224. MAR04930_EXP_6
   H+ [cytosol] + pyruvate [cytosol] → H+ [peroxisome] + pyruvate [peroxisome]
   Genes: SLC16A4

1225. (reversible)
   H+ [peroxisome] + pyruvate [peroxisome] → H+ [cytosol] + pyruvate [cytosol]
   Genes: SLC16A4

1226. MAR04930_EXP_7
   H+ [cytosol] + pyruvate [cytosol] → H+ [peroxisome] + pyruvate [peroxisome]
   Genes: SLC16A5

1227. (reversible)
   H+ [peroxisome] + pyruvate [peroxisome] → H+ [cytosol] + pyruvate [cytosol]
   Genes: SLC16A5

1228. (reversible)
   acetoacetate [extracellular] + pyruvate [cytosol] → acetoacetate [cytosol] + pyruvate [extracellular]
   Genes: SLC16A8

1229. MAR06000_EXP_1
   acetoacetate [cytosol] + pyruvate [extracellular] → acetoacetate [extracellular] + pyruvate [cytosol]
   Genes: SLC16A8

1230. MAR04976_EXP_2
   acetoacetate [extracellular] + H+ [extracellular] → acetoacetate [cytosol] + H+ [cytosol]
   Genes: SLC16A6

1231. MAR06000_EXP_2
   acetoacetate [cytosol] + pyruvate [extracellular] → acetoacetate [extracellular] + pyruvate [cytosol]
   Genes: SLC16A6

1232. MAR04976_EXP_3
   acetoacetate [extracellular] + H+ [extracellular] → acetoacetate [cytosol] + H+ [cytosol]
   Genes: SLC16A7

1233. MAR06000_EXP_3
   acetoacetate [cytosol] + pyruvate [extracellular] → acetoacetate [extracellular] + pyruvate [cytosol]
   Genes: SLC16A7

1234. MAR04976_EXP_4
   acetoacetate [extracellular] + H+ [extracellular] → acetoacetate [cytosol] + H+ [cytosol]
   Genes: SLC16A3

1235. MAR06000_EXP_4
   acetoacetate [cytosol] + pyruvate [extracellular] → acetoacetate [extracellular] + pyruvate [cytosol]
   Genes: SLC16A3

1236. MAR04976_EXP_5
   acetoacetate [extracellular] + H+ [extracellular] → acetoacetate [cytosol] + H+ [cytosol]
   Genes: SLC16A1

1237. MAR06000_EXP_5
   acetoacetate [cytosol] + pyruvate [extracellular] → acetoacetate [extracellular] + pyruvate [cytosol]
   Genes: SLC16A1

1238. MAR04976_EXP_6
   acetoacetate [extracellular] + H+ [extracellular] → acetoacetate [cytosol] + H+ [cytosol]
   Genes: SLC16A4

1239. MAR06000_EXP_6
   acetoacetate [cytosol] + pyruvate [extracellular] → acetoacetate [extracellular] + pyruvate [cytosol]
   Genes: SLC16A4

1240. MAR04976_EXP_7
   acetoacetate [extracellular] + H+ [extracellular] → acetoacetate [cytosol] + H+ [cytosol]
   Genes: SLC16A5

1241. MAR06000_EXP_7
   acetoacetate [cytosol] + pyruvate [extracellular] → acetoacetate [extracellular] + pyruvate [cytosol]
   Genes: SLC16A5

1242. (reversible)
   acetoacetate [extracellular] + pyruvate [cytosol] → acetoacetate [cytosol] + pyruvate [extracellular]
   Genes: SLC16A6

1243. (reversible)
   acetate [extracellular] + acetoacetate [cytosol] → acetate [cytosol] + acetoacetate [extracellular]
   Genes: SLC16A8

1244. MAR06015_EXP_1
   acetate [cytosol] + pyruvate [extracellular] → acetate [extracellular] + pyruvate [cytosol]
   Genes: SLC16A8

1245. MAR04935_EXP_7
   acetate [extracellular] + H+ [extracellular] → acetate [cytosol] + H+ [cytosol]
   Genes: SLC16A5

1246. MAR06015_EXP_2
   acetate [cytosol] + pyruvate [extracellular] → acetate [extracellular] + pyruvate [cytosol]
   Genes: SLC16A6

1247. (reversible)
   acetate [extracellular] + acetoacetate [cytosol] → acetate [cytosol] + acetoacetate [extracellular]
   Genes: SLC16A6

1248. MAR06015_EXP_3
   acetate [cytosol] + pyruvate [extracellular] → acetate [extracellular] + pyruvate [cytosol]
   Genes: SLC16A7

1249. (reversible)
   acetate [extracellular] + acetoacetate [cytosol] → acetate [cytosol] + acetoacetate [extracellular]
   Genes: SLC16A7

1250. MAR06015_EXP_4
   acetate [cytosol] + pyruvate [extracellular] → acetate [extracellular] + pyruvate [cytosol]
   Genes: SLC16A3

1251. (reversible)
   acetate [extracellular] + acetoacetate [cytosol] → acetate [cytosol] + acetoacetate [extracellular]
   Genes: SLC16A3

1252. MAR06015_EXP_5
   acetate [cytosol] + pyruvate [extracellular] → acetate [extracellular] + pyruvate [cytosol]
   Genes: SLC16A1

1253. (reversible)
   acetate [extracellular] + acetoacetate [cytosol] → acetate [cytosol] + acetoacetate [extracellular]
   Genes: SLC16A1

1254. MAR06015_EXP_6
   acetate [cytosol] + pyruvate [extracellular] → acetate [extracellular] + pyruvate [cytosol]
   Genes: SLC16A4

1255. (reversible)
   acetate [extracellular] + acetoacetate [cytosol] → acetate [cytosol] + acetoacetate [extracellular]
   Genes: SLC16A4

1256. MAR06015_EXP_7
   acetate [cytosol] + pyruvate [extracellular] → acetate [extracellular] + pyruvate [cytosol]
   Genes: SLC16A5

1257. (reversible)
   acetate [extracellular] + acetoacetate [cytosol] → acetate [cytosol] + acetoacetate [extracellular]
   Genes: SLC16A5

1258. (reversible)
   acetate [cytosol] + AKG [extracellular] → acetate [extracellular] + AKG [cytosol]
   Genes: SLC16A8

1259. (reversible)
   acetate [extracellular] + pyruvate [cytosol] → acetate [cytosol] + pyruvate [extracellular]
   Genes: SLC16A8

1260. (reversible)
   acetate [cytosol] + AKG [extracellular] → acetate [extracellular] + AKG [cytosol]
   Genes: SLC16A6

1261. (reversible)
   acetate [extracellular] + pyruvate [cytosol] → acetate [cytosol] + pyruvate [extracellular]
   Genes: SLC16A6

1262. (reversible)
   acetate [cytosol] + AKG [extracellular] → acetate [extracellular] + AKG [cytosol]
   Genes: SLC16A7

1263. (reversible)
   acetate [extracellular] + pyruvate [cytosol] → acetate [cytosol] + pyruvate [extracellular]
   Genes: SLC16A7

1264. (reversible)
   acetate [cytosol] + AKG [extracellular] → acetate [extracellular] + AKG [cytosol]
   Genes: SLC16A3

1265. (reversible)
   acetate [extracellular] + pyruvate [cytosol] → acetate [cytosol] + pyruvate [extracellular]
   Genes: SLC16A3

1266. (reversible)
   acetate [cytosol] + AKG [extracellular] → acetate [extracellular] + AKG [cytosol]
   Genes: SLC16A1

1267. (reversible)
   acetate [extracellular] + pyruvate [cytosol] → acetate [cytosol] + pyruvate [extracellular]
   Genes: SLC16A1

1268. (reversible)
   acetate [cytosol] + AKG [extracellular] → acetate [extracellular] + AKG [cytosol]
   Genes: SLC16A4

1269. (reversible)
   acetate [extracellular] + pyruvate [cytosol] → acetate [cytosol] + pyruvate [extracellular]
   Genes: SLC16A4

1270. (reversible)
   acetate [cytosol] + AKG [extracellular] → acetate [extracellular] + AKG [cytosol]
   Genes: SLC16A5

1271. (reversible)
   acetate [extracellular] + pyruvate [cytosol] → acetate [cytosol] + pyruvate [extracellular]
   Genes: SLC16A5

1272. MAR06031_EXP_1
   acetate [cytosol] + formate [extracellular] → acetate [extracellular] + formate [cytosol]
   Genes: SLC16A8

1273. MAR06022_EXP_2
   acetate [extracellular] + AKG [cytosol] → acetate [cytosol] + AKG [extracellular]
   Genes: SLC16A6

1274. MAR06031_EXP_2
   acetate [cytosol] + formate [extracellular] → acetate [extracellular] + formate [cytosol]
   Genes: SLC16A6

1275. MAR06022_EXP_3
   acetate [extracellular] + AKG [cytosol] → acetate [cytosol] + AKG [extracellular]
   Genes: SLC16A7

1276. MAR06031_EXP_3
   acetate [cytosol] + formate [extracellular] → acetate [extracellular] + formate [cytosol]
   Genes: SLC16A7

1277. MAR06022_EXP_4
   acetate [extracellular] + AKG [cytosol] → acetate [cytosol] + AKG [extracellular]
   Genes: SLC16A3

1278. MAR06031_EXP_4
   acetate [cytosol] + formate [extracellular] → acetate [extracellular] + formate [cytosol]
   Genes: SLC16A3

1279. MAR06022_EXP_5
   acetate [extracellular] + AKG [cytosol] → acetate [cytosol] + AKG [extracellular]
   Genes: SLC16A1

1280. MAR06031_EXP_5
   acetate [cytosol] + formate [extracellular] → acetate [extracellular] + formate [cytosol]
   Genes: SLC16A1

1281. MAR06022_EXP_6
   acetate [extracellular] + AKG [cytosol] → acetate [cytosol] + AKG [extracellular]
   Genes: SLC16A4

1282. MAR06031_EXP_6
   acetate [cytosol] + formate [extracellular] → acetate [extracellular] + formate [cytosol]
   Genes: SLC16A4

1283. MAR06022_EXP_7
   acetate [extracellular] + AKG [cytosol] → acetate [cytosol] + AKG [extracellular]
   Genes: SLC16A5

1284. MAR06031_EXP_7
   acetate [cytosol] + formate [extracellular] → acetate [extracellular] + formate [cytosol]
   Genes: SLC16A5

1285. (reversible)
   acetate [extracellular] + formate [cytosol] → acetate [cytosol] + formate [extracellular]
   Genes: SLC16A8

1286. MAR06032_EXP_1
   acetate [cytosol] + propanoate [extracellular] → acetate [extracellular] + propanoate [cytosol]
   Genes: SLC16A8

1287. (reversible)
   acetate [extracellular] + formate [cytosol] → acetate [cytosol] + formate [extracellular]
   Genes: SLC16A6

1288. MAR06032_EXP_2
   acetate [cytosol] + propanoate [extracellular] → acetate [extracellular] + propanoate [cytosol]
   Genes: SLC16A6

1289. (reversible)
   acetate [extracellular] + formate [cytosol] → acetate [cytosol] + formate [extracellular]
   Genes: SLC16A7

1290. MAR06032_EXP_3
   acetate [cytosol] + propanoate [extracellular] → acetate [extracellular] + propanoate [cytosol]
   Genes: SLC16A7

1291. (reversible)
   acetate [extracellular] + formate [cytosol] → acetate [cytosol] + formate [extracellular]
   Genes: SLC16A3

1292. MAR06032_EXP_4
   acetate [cytosol] + propanoate [extracellular] → acetate [extracellular] + propanoate [cytosol]
   Genes: SLC16A3

1293. (reversible)
   acetate [extracellular] + formate [cytosol] → acetate [cytosol] + formate [extracellular]
   Genes: SLC16A1

1294. MAR06032_EXP_5
   acetate [cytosol] + propanoate [extracellular] → acetate [extracellular] + propanoate [cytosol]
   Genes: SLC16A1

1295. (reversible)
   acetate [extracellular] + formate [cytosol] → acetate [cytosol] + formate [extracellular]
   Genes: SLC16A4

1296. MAR06032_EXP_6
   acetate [cytosol] + propanoate [extracellular] → acetate [extracellular] + propanoate [cytosol]
   Genes: SLC16A4

1297. (reversible)
   acetate [extracellular] + formate [cytosol] → acetate [cytosol] + formate [extracellular]
   Genes: SLC16A5

1298. MAR06032_EXP_7
   acetate [cytosol] + propanoate [extracellular] → acetate [extracellular] + propanoate [cytosol]
   Genes: SLC16A5

1299. (reversible)
   acetate [extracellular] + propanoate [cytosol] → acetate [cytosol] + propanoate [extracellular]
   Genes: SLC16A8

1300. (reversible)
   acetate [cytosol] + L-lactate [extracellular] → acetate [extracellular] + L-lactate [cytosol]
   Genes: SLC16A8

1301. (reversible)
   acetate [extracellular] + propanoate [cytosol] → acetate [cytosol] + propanoate [extracellular]
   Genes: SLC16A6

1302. (reversible)
   acetate [cytosol] + L-lactate [extracellular] → acetate [extracellular] + L-lactate [cytosol]
   Genes: SLC16A6

1303. (reversible)
   acetate [extracellular] + propanoate [cytosol] → acetate [cytosol] + propanoate [extracellular]
   Genes: SLC16A7

1304. (reversible)
   acetate [cytosol] + L-lactate [extracellular] → acetate [extracellular] + L-lactate [cytosol]
   Genes: SLC16A7

1305. (reversible)
   acetate [extracellular] + propanoate [cytosol] → acetate [cytosol] + propanoate [extracellular]
   Genes: SLC16A3

1306. (reversible)
   acetate [cytosol] + L-lactate [extracellular] → acetate [extracellular] + L-lactate [cytosol]
   Genes: SLC16A3

1307. (reversible)
   acetate [extracellular] + propanoate [cytosol] → acetate [cytosol] + propanoate [extracellular]
   Genes: SLC16A1

1308. (reversible)
   acetate [cytosol] + L-lactate [extracellular] → acetate [extracellular] + L-lactate [cytosol]
   Genes: SLC16A1

1309. (reversible)
   acetate [extracellular] + propanoate [cytosol] → acetate [cytosol] + propanoate [extracellular]
   Genes: SLC16A4

1310. (reversible)
   acetate [cytosol] + L-lactate [extracellular] → acetate [extracellular] + L-lactate [cytosol]
   Genes: SLC16A4

1311. (reversible)
   acetate [extracellular] + propanoate [cytosol] → acetate [cytosol] + propanoate [extracellular]
   Genes: SLC16A5

1312. (reversible)
   acetate [cytosol] + L-lactate [extracellular] → acetate [extracellular] + L-lactate [cytosol]
   Genes: SLC16A5

1313. MAR06033_EXP_1
   acetate [extracellular] + L-lactate [cytosol] → acetate [cytosol] + L-lactate [extracellular]
   Genes: SLC16A8

1314. MAR06034_EXP_1
   acetate [cytosol] + butyrate [extracellular] → acetate [extracellular] + butyrate [cytosol]
   Genes: SLC16A8

1315. MAR06033_EXP_2
   acetate [extracellular] + L-lactate [cytosol] → acetate [cytosol] + L-lactate [extracellular]
   Genes: SLC16A6

1316. MAR06034_EXP_2
   acetate [cytosol] + butyrate [extracellular] → acetate [extracellular] + butyrate [cytosol]
   Genes: SLC16A6

1317. MAR06033_EXP_3
   acetate [extracellular] + L-lactate [cytosol] → acetate [cytosol] + L-lactate [extracellular]
   Genes: SLC16A7

1318. MAR06034_EXP_3
   acetate [cytosol] + butyrate [extracellular] → acetate [extracellular] + butyrate [cytosol]
   Genes: SLC16A7

1319. MAR06033_EXP_4
   acetate [extracellular] + L-lactate [cytosol] → acetate [cytosol] + L-lactate [extracellular]
   Genes: SLC16A3

1320. MAR06034_EXP_4
   acetate [cytosol] + butyrate [extracellular] → acetate [extracellular] + butyrate [cytosol]
   Genes: SLC16A3

1321. MAR06033_EXP_5
   acetate [extracellular] + L-lactate [cytosol] → acetate [cytosol] + L-lactate [extracellular]
   Genes: SLC16A1

1322. MAR06034_EXP_5
   acetate [cytosol] + butyrate [extracellular] → acetate [extracellular] + butyrate [cytosol]
   Genes: SLC16A1

1323. MAR06033_EXP_6
   acetate [extracellular] + L-lactate [cytosol] → acetate [cytosol] + L-lactate [extracellular]
   Genes: SLC16A4

1324. MAR06034_EXP_6
   acetate [cytosol] + butyrate [extracellular] → acetate [extracellular] + butyrate [cytosol]
   Genes: SLC16A4

1325. MAR06033_EXP_7
   acetate [extracellular] + L-lactate [cytosol] → acetate [cytosol] + L-lactate [extracellular]
   Genes: SLC16A5

1326. MAR06034_EXP_7
   acetate [cytosol] + butyrate [extracellular] → acetate [extracellular] + butyrate [cytosol]
   Genes: SLC16A5

1327. (reversible)
   acetate [extracellular] + butyrate [cytosol] → acetate [cytosol] + butyrate [extracellular]
   Genes: SLC16A8

1328. MAR06035_EXP_1
   acetate [cytosol] + retinoate [extracellular] → acetate [extracellular] + retinoate [cytosol]
   Genes: SLC16A8

1329. (reversible)
   acetate [extracellular] + butyrate [cytosol] → acetate [cytosol] + butyrate [extracellular]
   Genes: SLC16A6

1330. MAR06035_EXP_2
   acetate [cytosol] + retinoate [extracellular] → acetate [extracellular] + retinoate [cytosol]
   Genes: SLC16A6

1331. (reversible)
   acetate [extracellular] + butyrate [cytosol] → acetate [cytosol] + butyrate [extracellular]
   Genes: SLC16A7

1332. MAR06035_EXP_3
   acetate [cytosol] + retinoate [extracellular] → acetate [extracellular] + retinoate [cytosol]
   Genes: SLC16A7

1333. (reversible)
   acetate [extracellular] + butyrate [cytosol] → acetate [cytosol] + butyrate [extracellular]
   Genes: SLC16A3

1334. MAR06035_EXP_4
   acetate [cytosol] + retinoate [extracellular] → acetate [extracellular] + retinoate [cytosol]
   Genes: SLC16A3

1335. (reversible)
   acetate [extracellular] + butyrate [cytosol] → acetate [cytosol] + butyrate [extracellular]
   Genes: SLC16A1

1336. MAR06035_EXP_5
   acetate [cytosol] + retinoate [extracellular] → acetate [extracellular] + retinoate [cytosol]
   Genes: SLC16A1

1337. (reversible)
   acetate [extracellular] + butyrate [cytosol] → acetate [cytosol] + butyrate [extracellular]
   Genes: SLC16A4

1338. MAR06035_EXP_6
   acetate [cytosol] + retinoate [extracellular] → acetate [extracellular] + retinoate [cytosol]
   Genes: SLC16A4

1339. (reversible)
   acetate [extracellular] + butyrate [cytosol] → acetate [cytosol] + butyrate [extracellular]
   Genes: SLC16A5

1340. MAR06035_EXP_7
   acetate [cytosol] + retinoate [extracellular] → acetate [extracellular] + retinoate [cytosol]
   Genes: SLC16A5

1341. (reversible)
   acetate [extracellular] + retinoate [cytosol] → acetate [cytosol] + retinoate [extracellular]
   Genes: SLC16A8

1342. MAR08496
   acetate [cytosol] ⇌ acetate [Golgi apparatus]
   Genes: SLC16A12 or SLC16A9 or SLC16A13

1343. MAR09679
   acetate [peroxisome] ⇌ acetate [cytosol]

1344. MAR06005_EXP_2
   acetoacetate [cytosol] + retinoate [extracellular] → acetoacetate [extracellular] + retinoate [cytosol]
   Genes: SLC16A6

1345. (reversible)
   acetoacetate [extracellular] + pyruvate [cytosol] → acetoacetate [cytosol] + pyruvate [extracellular]
   Genes: SLC16A7

1346. MAR06002_EXP_1
   acetoacetate [cytosol] + formate [extracellular] → acetoacetate [extracellular] + formate [cytosol]
   Genes: SLC16A8

1347. (reversible)
   acetoacetate [extracellular] + pyruvate [cytosol] → acetoacetate [cytosol] + pyruvate [extracellular]
   Genes: SLC16A3

1348. MAR06002_EXP_2
   acetoacetate [cytosol] + formate [extracellular] → acetoacetate [extracellular] + formate [cytosol]
   Genes: SLC16A6

1349. (reversible)
   acetoacetate [extracellular] + pyruvate [cytosol] → acetoacetate [cytosol] + pyruvate [extracellular]
   Genes: SLC16A1

1350. MAR06002_EXP_3
   acetoacetate [cytosol] + formate [extracellular] → acetoacetate [extracellular] + formate [cytosol]
   Genes: SLC16A7

1351. (reversible)
   acetoacetate [extracellular] + pyruvate [cytosol] → acetoacetate [cytosol] + pyruvate [extracellular]
   Genes: SLC16A4

1352. MAR06002_EXP_4
   acetoacetate [cytosol] + formate [extracellular] → acetoacetate [extracellular] + formate [cytosol]
   Genes: SLC16A3

1353. (reversible)
   acetoacetate [extracellular] + pyruvate [cytosol] → acetoacetate [cytosol] + pyruvate [extracellular]
   Genes: SLC16A5

1354. MAR06002_EXP_5
   acetoacetate [cytosol] + formate [extracellular] → acetoacetate [extracellular] + formate [cytosol]
   Genes: SLC16A1

1355. (reversible)
   acetoacetate [extracellular] + formate [cytosol] → acetoacetate [cytosol] + formate [extracellular]
   Genes: SLC16A8

1356. MAR06002_EXP_6
   acetoacetate [cytosol] + formate [extracellular] → acetoacetate [extracellular] + formate [cytosol]
   Genes: SLC16A4

1357. (reversible)
   acetoacetate [extracellular] + formate [cytosol] → acetoacetate [cytosol] + formate [extracellular]
   Genes: SLC16A6

1358. MAR06002_EXP_7
   acetoacetate [cytosol] + formate [extracellular] → acetoacetate [extracellular] + formate [cytosol]
   Genes: SLC16A5

1359. (reversible)
   acetoacetate [extracellular] + formate [cytosol] → acetoacetate [cytosol] + formate [extracellular]
   Genes: SLC16A7

1360. MAR06003_EXP_1
   acetoacetate [cytosol] + propanoate [extracellular] → acetoacetate [extracellular] + propanoate [cytosol]
   Genes: SLC16A8

1361. (reversible)
   acetoacetate [extracellular] + formate [cytosol] → acetoacetate [cytosol] + formate [extracellular]
   Genes: SLC16A3

1362. MAR06003_EXP_2
   acetoacetate [cytosol] + propanoate [extracellular] → acetoacetate [extracellular] + propanoate [cytosol]
   Genes: SLC16A6

1363. (reversible)
   acetoacetate [extracellular] + formate [cytosol] → acetoacetate [cytosol] + formate [extracellular]
   Genes: SLC16A1

1364. MAR06003_EXP_3
   acetoacetate [cytosol] + propanoate [extracellular] → acetoacetate [extracellular] + propanoate [cytosol]
   Genes: SLC16A7

1365. (reversible)
   acetoacetate [extracellular] + formate [cytosol] → acetoacetate [cytosol] + formate [extracellular]
   Genes: SLC16A4

1366. MAR06003_EXP_4
   acetoacetate [cytosol] + propanoate [extracellular] → acetoacetate [extracellular] + propanoate [cytosol]
   Genes: SLC16A3

1367. (reversible)
   acetoacetate [extracellular] + formate [cytosol] → acetoacetate [cytosol] + formate [extracellular]
   Genes: SLC16A5

1368. MAR06003_EXP_5
   acetoacetate [cytosol] + propanoate [extracellular] → acetoacetate [extracellular] + propanoate [cytosol]
   Genes: SLC16A1

1369. (reversible)
   acetoacetate [extracellular] + propanoate [cytosol] → acetoacetate [cytosol] + propanoate [extracellular]
   Genes: SLC16A8

1370. MAR06003_EXP_6
   acetoacetate [cytosol] + propanoate [extracellular] → acetoacetate [extracellular] + propanoate [cytosol]
   Genes: SLC16A4

1371. (reversible)
   acetoacetate [extracellular] + propanoate [cytosol] → acetoacetate [cytosol] + propanoate [extracellular]
   Genes: SLC16A6

1372. MAR06003_EXP_7
   acetoacetate [cytosol] + propanoate [extracellular] → acetoacetate [extracellular] + propanoate [cytosol]
   Genes: SLC16A5

1373. (reversible)
   acetoacetate [extracellular] + propanoate [cytosol] → acetoacetate [cytosol] + propanoate [extracellular]
   Genes: SLC16A7

1374. (reversible)
   acetoacetate [cytosol] + L-lactate [extracellular] → acetoacetate [extracellular] + L-lactate [cytosol]
   Genes: SLC16A8

1375. (reversible)
   acetoacetate [extracellular] + propanoate [cytosol] → acetoacetate [cytosol] + propanoate [extracellular]
   Genes: SLC16A3

1376. (reversible)
   acetoacetate [cytosol] + L-lactate [extracellular] → acetoacetate [extracellular] + L-lactate [cytosol]
   Genes: SLC16A6

1377. (reversible)
   acetoacetate [extracellular] + propanoate [cytosol] → acetoacetate [cytosol] + propanoate [extracellular]
   Genes: SLC16A1

1378. (reversible)
   acetoacetate [cytosol] + L-lactate [extracellular] → acetoacetate [extracellular] + L-lactate [cytosol]
   Genes: SLC16A7

1379. (reversible)
   acetoacetate [extracellular] + propanoate [cytosol] → acetoacetate [cytosol] + propanoate [extracellular]
   Genes: SLC16A4

1380. (reversible)
   acetoacetate [cytosol] + L-lactate [extracellular] → acetoacetate [extracellular] + L-lactate [cytosol]
   Genes: SLC16A3

1381. (reversible)
   acetoacetate [extracellular] + propanoate [cytosol] → acetoacetate [cytosol] + propanoate [extracellular]
   Genes: SLC16A5

1382. (reversible)
   acetoacetate [cytosol] + L-lactate [extracellular] → acetoacetate [extracellular] + L-lactate [cytosol]
   Genes: SLC16A1

1383. MAR06004_EXP_1
   acetoacetate [extracellular] + L-lactate [cytosol] → acetoacetate [cytosol] + L-lactate [extracellular]
   Genes: SLC16A8

1384. (reversible)
   acetoacetate [cytosol] + L-lactate [extracellular] → acetoacetate [extracellular] + L-lactate [cytosol]
   Genes: SLC16A4

1385. MAR06004_EXP_2
   acetoacetate [extracellular] + L-lactate [cytosol] → acetoacetate [cytosol] + L-lactate [extracellular]
   Genes: SLC16A6

1386. (reversible)
   acetoacetate [cytosol] + L-lactate [extracellular] → acetoacetate [extracellular] + L-lactate [cytosol]
   Genes: SLC16A5

1387. MAR06004_EXP_3
   acetoacetate [extracellular] + L-lactate [cytosol] → acetoacetate [cytosol] + L-lactate [extracellular]
   Genes: SLC16A7

1388. MAR06005_EXP_3
   acetoacetate [cytosol] + retinoate [extracellular] → acetoacetate [extracellular] + retinoate [cytosol]
   Genes: SLC16A7

1389. MAR06004_EXP_4
   acetoacetate [extracellular] + L-lactate [cytosol] → acetoacetate [cytosol] + L-lactate [extracellular]
   Genes: SLC16A3